AGORA2 Escherichia coli str clone D i2: Purine synthesis
Organism: Escherichia coli str clone D i2
13 reactions and 12 genes.

1. adenylsuccinate lyase (ADSL1r), EC 4.3.2.2
   N6-(1,2-Dicarboxyethyl)-AMP <-> AMP + Fumarate  (cytosol)
   Genes: I02_RS06695

2. adenylosuccinate lyase (ADSL2r), EC 4.3.2.2
   (S)-2-[5-Amino-1-(5-phospho-D-ribosyl)imidazole-4-carboxamido]succinate <-> 5-Amino-1-(5-Phospho-D-ribosyl)imidazole-4-carboxamide + Fumarate  (cytosol)
   Genes: I02_RS06695

3. Phosphoribosylaminoimidazolecarboxamide Formyltransferase (AICART), EC 2.1.2.3
   10-Formyltetrahydrofolate + 5-Amino-1-(5-Phospho-D-ribosyl)imidazole-4-carboxamide <-> 5-Formamido-1-(5-phospho-D-ribosyl)imidazole-4-carboxamide + 5,6,7,8-Tetrahydrofolate  (cytosol)
   Genes: 885276.3.4361_12.peg

4. IMP Cyclohydrolase (IMPC), EC 2.1.2.3, 3.5.4.10
   H2O + IMP <-> 5-Formamido-1-(5-phospho-D-ribosyl)imidazole-4-carboxamide  (cytosol)
   Genes: 885276.3.4361_12.peg

5. Glutamine Phosphoribosyldiphosphate Amidotransferase (GLUPRT), EC 2.4.2.14
   L-glutamine + H2O + 5-Phospho-alpha-D-ribose 1-diphosphate -> L-glutamate + Diphosphate + 5-Phospho-beta-D-ribosylamine  (cytosol)
   Genes: 885276.3.2544.peg

6. phosphoribosylglycinamide synthetase (PRAGS), EC 6.3.4.13
   ATP + Glycine + 5-Phospho-beta-D-ribosylamine -> ADP + N1-(5-Phospho-D-ribosyl)glycinamide + H+ + phosphate  (cytosol)
   Genes: 885276.3.4360.peg

7. phosphoribosylglycinamide formyltransferase, irreversible (GARFTi), EC 2.1.2.2
   10-Formyltetrahydrofolate + N1-(5-Phospho-D-ribosyl)glycinamide -> N2-Formyl-N1-(5-phospho-D-ribosyl)glycinamide + H+ + 5,6,7,8-Tetrahydrofolate  (cytosol)
   Genes: 885276.3.2696_3.peg

8. Phosphoribosylformylglycinamidine Synthase (PRFGS), EC 6.3.5.3
   ATP + N2-Formyl-N1-(5-phospho-D-ribosyl)glycinamide + L-glutamine + H2O -> ADP + 2-(Formamido)-N1-(5-phospho-D-ribosyl)acetamidine + L-glutamate + H+ + phosphate  (cytosol)
   Genes: 885276.3.2754_5_6.peg or 885276.3.2754_5_6.peg

9. phosphoribosylaminoimidazole synthase (PRAIS), EC 6.3.3.1
   ATP + 2-(Formamido)-N1-(5-phospho-D-ribosyl)acetamidine -> ADP + 5-amino-1-(5-phospho-D-ribosyl)imidazole + 2 H+ + phosphate  (cytosol)
   Genes: 885276.3.2695_8.peg

10. Phosphoribosylaminoimidazole carboxylase (AIRC4), EC 4.1.1.21
   5-amino-1-(5-phospho-D-ribosyl)imidazole + ATP + Bicarbonate -> 5-amino-1-(5-phospho-D-ribosyl)imidazole-4-carboxylate + ADP + H+ + phosphate  (cytosol)
   Genes: 885276.3.591_9.peg or 885276.3.592_22.peg

11. phosphoribosylaminoimidazolesuccinocarboxamide synthase (PRASCSi), EC 6.3.2.6
   5-amino-1-(5-phospho-D-ribosyl)imidazole-4-carboxylate + L-aspartate + ATP -> (S)-2-[5-Amino-1-(5-phospho-D-ribosyl)imidazole-4-carboxamido]succinate + ADP + H+ + phosphate  (cytosol)
   Genes: 885276.3.2683_10.peg

12. GAR transformylase-T (GART), EC 2.1.2.-
   ATP + Formate + N1-(5-Phospho-D-ribosyl)glycinamide -> ADP + N2-Formyl-N1-(5-phospho-D-ribosyl)glycinamide + H+ + phosphate  (cytosol)
   Genes: I02_RS10355

13. Insosine Kinase (INSK), EC 2.7.1.73
   ATP + Inosine -> ADP + H+ + IMP  (cytosol)
   Genes: I02_RS02770